superpathway of branched chain amino acid biosynthesis in Lawsonella clevelandensis
Subsystem of 1528099.0 (lanl/friendlyNets), a genome-scale metabolic model of Lawsonella clevelandensis. It holds 3 reactions.
The model file names no subsystems; reactions are grouped by the subsystem or pathway that their identifiers have in BiGG, VMH, KEGG or MetaCyc, so a group may be only a fragment of its pathway.

reaction | equation | compartment | EC | gene rule | PMID
rxn45899_c0 | L-Threonine → 2-Aminobut-2-enoate + H2O | cytosol | - | - | -
rxn47659_c0 | 2-Aminobut-2-enoate → 2-iminiobutanoate | cytosol | - | - | -
rxn43798_c0 | H2O + 2-iminiobutanoate → NH3 + 2-Oxobutyrate | cytosol | 3.5.99.10 | - | -